Fatty acid synthesis in an organism or community that the file does not name
Subsystem of SRR9206389.asm1 (Gibbons-Lab/2021_microbiome_course_data), a genome-scale metabolic model of an organism or community that the file does not name. It holds 4 reactions and 7 genes.
The model file names no subsystems; reactions are grouped by the subsystem or pathway that their identifiers have in BiGG, VMH, KEGG or MetaCyc, so a group may be only a fragment of its pathway.

1. Fatty acid biosynthesis (n-C14:1)
   Dodecanoyl-ACP (n-C12:0ACP) + 2 H+ + Malonyl-[acyl-carrier protein] + Nicotinamide adenine dinucleotide phosphate - reduced → Acyl carrier protein + CO2 + H2O + Nicotinamide adenine dinucleotide phosphate + Cis-tetradec-7-enoyl-[acyl-carrier protein] (n-C14:1)  (cytosol)
   Genes: (k141_33_49 and k141_40_20 and k141_44_12 and k141_44_19) or (k141_33_49 and k141_40_20 and k141_44_19 and k141_70_26)
   MetaNetX MNXR99417

2. B-ketoacyl synthetase (octadecanoate), EC 2.3.1.41
   Acetyl-CoA + 23 H+ + 8 Malonyl CoA + 16 Nicotinamide adenine dinucleotide phosphate - reduced → 8 CO2 + 9 Coenzyme A + 7 H2O + 16 Nicotinamide adenine dinucleotide phosphate + Octadecanoate (n-C18:0)  (cytosol)
   Genes: (k141_40_20 and k141_44_19 and k141_70_26 and k141_72_4) or (k141_40_20 and k141_44_19 and k141_61_9 and k141_70_26 and k141_72_4)
   MetaNetX MNXR100911

3. B-ketoacyl synthetase (n-C18:1)
   Acetyl-CoA + 22 H+ + 8 Malonyl CoA + 15 Nicotinamide adenine dinucleotide phosphate - reduced → 8 CO2 + 9 Coenzyme A + 7 H2O + 15 Nicotinamide adenine dinucleotide phosphate + Octadecenoate (n-C18:1)  (cytosol)
   Genes: (k141_40_20 and k141_44_19 and k141_70_26 and k141_72_4) or (k141_40_20 and k141_44_19 and k141_61_9 and k141_70_26 and k141_72_4)
   MetaNetX MNXR100915

4. B-ketoacyl synthetase (n-C16:1)
   Acetyl-CoA + 19 H+ + 7 Malonyl CoA + 13 Nicotinamide adenine dinucleotide phosphate - reduced → 7 CO2 + 8 Coenzyme A + 6 H2O + Hexadecenoate (n-C16:1) + 13 Nicotinamide adenine dinucleotide phosphate  (cytosol)
   Genes: (k141_40_20 and k141_44_19 and k141_70_26 and k141_72_4) or (k141_40_20 and k141_44_19 and k141_61_9 and k141_70_26 and k141_72_4)
   MetaNetX MNXR100923

Genes: k141_33_49, k141_40_20, k141_44_12, k141_44_19, k141_70_26, k141_72_4, k141_61_9